Cardiolipin Biosynthesis CL(a-13:0/17:0/23:0/i-24:0) (SMP0664810)

Organism: Rattus norvegicus
Category: Metabolite Pathway / Metabolic
Propagated by homology from SMP0224300

Summary
Cardiolipin (CL) is an important component of the inner mitochondrial membrane where it constitutes about 20% of the total lipid composition. It is essential for the optimal function of numerous enzymes that are involved in mitochondrial energy metabolism (Wikipedia). Cardiolipin biosynthesis occurs mainly in the mitochondria, but there also exists an alternative synthesis route for CDP-diacylglycerol that takes place in the endoplasmic reticulum. This second route may supplement this pathway. All membrane-localized enzymes are coloured dark green in the image. First, dihydroxyacetone phosphate (or glycerone phosphate) from glycolysis is used by the cytosolic enzyme glycerol-3-phosphate dehydrogenase [NAD(+)] to synthesize sn-glycerol 3-phosphate. Second, the mitochondrial outer membrane enzyme glycerol-3-phosphate acyltransferase esterifies an acyl-group to the sn-1 position of sn-glycerol 3-phosphate to form 1-acyl-sn-glycerol 3-phosphate (lysophosphatidic acid or LPA). Third, the enzyme 1-acyl-sn-glycerol-3-phosphate acyltransferase converts LPA into phosphatidic acid (PA or 1,2-diacyl-sn-glycerol 3-phosphate) by esterifying an acyl-group to the sn-2 position of the glycerol backbone. PA is then transferred to the inner mitochondrial membrane to continue cardiolipin synthesis. Fourth, magnesium-dependent phosphatidate cytidylyltransferase catalyzes the conversion of PA into CDP-diacylglycerol. Fifth, CDP-diacylglycerol--glycerol-3-phosphate 3-phosphatidyltransferase synthesizes phosphatidylglycerophosphate (PGP). Sixth, phosphatidylglycerophosphatase and protein-tyrosine phosphatase dephosphorylates PGP to form phosphatidylglycerol (PG). Last, cardiolipin synthase catalyzes the synthesis of cardiolipin by transferring a phosphatidyl group from a second CDP-diacylglycerol to PG. It requires a divalent metal cation cofactor.

References
PMID 15057822, PMID 22673903, PMID 15489334, PMID 15632090